Pathway: Valine, leucine and isoleucine degradation - Mycobacteroides abscessus ATCC 19977
KEGG pathway mab00280
Organism: Mycobacteroides abscessus ATCC 19977 (Prokaryotes > Bacteria > Actinomycetota > Mycobacteroides)
Derived from the reference map by orthology, which does not show that the pathway is active here.
Class: Metabolism > Amino acid metabolism

Propanoyl-CoA metabolism, propanoyl-CoA => succinyl-CoA (module M00741, complete in this genome):
(1) Propanoyl-CoA => (S)-Methylmalonyl-CoA. ATP + Propanoyl-CoA + HCO3- <=> ADP + Orthophosphate + (S)-Methylmalonyl-CoA (R01859, EC 6.4.1.3). Catalysed by acetyl-CoA/propionyl-CoA/long-chain acyl-CoA carboxylase, biotin carboxylase, biotin carboxyl carrier protein: MAB_3643; acetyl-CoA/propionyl-CoA carboxylase carboxyl transferase subunit: MAB_1876c; propionyl-CoA/long-chain acyl-CoA carboxylase carboxyl transferase subunit: MAB_3631; acyl-CoA carboxylase epsilon subunit: MAB_3632.
(2) (S)-Methylmalonyl-CoA <=> (R)-Methylmalonyl-CoA. (R)-Methylmalonyl-CoA <=> (S)-Methylmalonyl-CoA (R02765, EC 5.1.99.1). Catalysed by methylmalonyl-CoA/ethylmalonyl-CoA epimerase: MAB_1462c.
(3) (R)-Methylmalonyl-CoA <=> Succinyl-CoA (R00833, EC 5.4.99.2). Catalysed by methylmalonyl-CoA mutase: MAB_2711c, MAB_2712c.

Leucine degradation, leucine => acetoacetate + acetyl-CoA (module M00036, partly present):
(1) L-Leucine <=> 4-Methyl-2-oxopentanoate. L-Leucine + 2-Oxoglutarate <=> 4-Methyl-2-oxopentanoate + L-Glutamate (R01090, EC 2.6.1.42). Catalysed by branched-chain amino acid aminotransferase: MAB_1950.
(2) 4-Methyl-2-oxopentanoate + Enzyme N6-(lipoyl)lysine => [Dihydrolipoyllysine-residue (2-methylpropanoyl)transferase] S-(3-methylbutanoyl)dihydrolipoyllysine. 4-Methyl-2-oxopentanoate + Thiamin diphosphate <=> 3-Methyl-1-hydroxybutyl-ThPP + CO2 (R07601, EC 1.2.4.4). Catalysed by 2-oxoisovalerate dehydrogenase E1 component subunit alpha: MAB_0897c, MAB_4918c; 2-oxoisovalerate dehydrogenase E1 component subunit beta: MAB_0896c, MAB_4917c. Then: 3-Methyl-1-hydroxybutyl-ThPP + Enzyme N6-(lipoyl)lysine <=> [Dihydrolipoyllysine-residue (2-methylpropanoyl)transferase] S-(3-methylbutanoyl)dihydrolipoyllysine + Thiamin diphosphate (R07602, EC 1.2.4.4). Catalysed by 2-oxoisovalerate dehydrogenase E1 component subunit alpha: MAB_0897c, MAB_4918c; 2-oxoisovalerate dehydrogenase E1 component subunit beta: MAB_0896c, MAB_4917c.
(3) [Dihydrolipoyllysine-residue (2-methylpropanoyl)transferase] S-(3-methylbutanoyl)dihydrolipoyllysine => 3-Methylbutanoyl-CoA + Enzyme N6-(dihydrolipoyl)lysine. 3-Methylbutanoyl-CoA + Enzyme N6-(dihydrolipoyl)lysine <=> CoA + [Dihydrolipoyllysine-residue (2-methylpropanoyl)transferase] S-(3-methylbutanoyl)dihydrolipoyllysine (R04097, EC 2.3.1.168). Catalysed by 2-oxoisovalerate dehydrogenase E2 component (dihydrolipoyl transacylase): MAB_0895c, MAB_4916c.
(4) Enzyme N6-(dihydrolipoyl)lysine => Enzyme N6-(lipoyl)lysine. Enzyme N6-(dihydrolipoyl)lysine + NAD+ <=> Enzyme N6-(lipoyl)lysine + NADH + H+ (R07618, EC 1.8.1.4). Catalysed by dihydrolipoyl dehydrogenase: MAB_0894c, MAB_4127c.
(5) From the product of step 3: 3-Methylbutanoyl-CoA => 3-Methylcrotonyl-CoA. 3-Methylbutanoyl-CoA + FAD <=> 3-Methylcrotonyl-CoA + FADH2 (R04095, EC 1.3.8.7). Catalysed by acyl-CoA dehydrogenase: MAB_1073c, MAB_4911c, MAB_1863, MAB_0328, MAB_3481, MAB_3487, MAB_2085, MAB_3636c.
(6) 3-Methylcrotonyl-CoA => 3-Methylglutaconyl-CoA. ATP + 3-Methylcrotonyl-CoA + HCO3- <=> ADP + Orthophosphate + 3-Methylglutaconyl-CoA (R04138, EC 6.4.1.4). Catalysed by 3-methylcrotonyl-CoA carboxylase alpha subunit: MAB_4539c; 3-methylcrotonyl-CoA carboxylase beta subunit: MAB_4540c.
(7) 3-Methylglutaconyl-CoA <=> (S)-3-Hydroxy-3-methylglutaryl-CoA. Reaction R02085. No gene is listed for this step.
(8) (S)-3-Hydroxy-3-methylglutaryl-CoA => Acetoacetate. (S)-3-Hydroxy-3-methylglutaryl-CoA <=> Acetyl-CoA + Acetoacetate (R01360, EC 4.1.3.4). Catalysed by hydroxymethylglutaryl-CoA lyase: MAB_4650c.

Further reactions:
* 3-Methyl-2-oxobutanoic acid + Thiamin diphosphate => 2-Methyl-1-hydroxypropyl-ThPP. 3-Methyl-2-oxobutanoic acid + Thiamin diphosphate <=> 2-Methyl-1-hydroxypropyl-ThPP + CO2 (R07599, EC 1.2.4.4). Catalysed by 2-oxoisovalerate dehydrogenase E1 component subunit alpha: MAB_0897c, MAB_4918c; 2-oxoisovalerate dehydrogenase E1 component subunit beta: MAB_0896c, MAB_4917c.
* 2-Methyl-1-hydroxypropyl-ThPP + Enzyme N6-(lipoyl)lysine <=> [Dihydrolipoyllysine-residue (2-methylpropanoyl)transferase] S-(2-methylpropanoyl)dihydrolipoyllysine + Thiamin diphosphate (R07600, EC 1.2.4.4). Catalysed by 2-oxoisovalerate dehydrogenase E1 component subunit alpha: MAB_0897c, MAB_4918c; 2-oxoisovalerate dehydrogenase E1 component subunit beta: MAB_0896c, MAB_4917c.
* (S)-3-Methyl-2-oxopentanoic acid + Thiamin diphosphate => 2-Methyl-1-hydroxybutyl-ThPP. (S)-3-Methyl-2-oxopentanoic acid + Thiamin diphosphate <=> 2-Methyl-1-hydroxybutyl-ThPP + CO2 (R07603, EC 1.2.4.4). Catalysed by 2-oxoisovalerate dehydrogenase E1 component subunit alpha: MAB_0897c, MAB_4918c; 2-oxoisovalerate dehydrogenase E1 component subunit beta: MAB_0896c, MAB_4917c.
* Enzyme N6-(lipoyl)lysine + 2-Methyl-1-hydroxybutyl-ThPP => [Dihydrolipoyllysine-residue (2-methylpropanoyl)transferase] S-(2-methylbutanoyl)dihydrolipoyllysine + Thiamin diphosphate. 2-Methyl-1-hydroxybutyl-ThPP + Enzyme N6-(lipoyl)lysine <=> [Dihydrolipoyllysine-residue (2-methylpropanoyl)transferase] S-(2-methylbutanoyl)dihydrolipoyllysine + Thiamin diphosphate (R07604, EC 1.2.4.4). Catalysed by 2-oxoisovalerate dehydrogenase E1 component subunit alpha: MAB_0897c, MAB_4918c; 2-oxoisovalerate dehydrogenase E1 component subunit beta: MAB_0896c, MAB_4917c.
* [Dihydrolipoyllysine-residue (2-methylpropanoyl)transferase] S-(2-methylbutanoyl)dihydrolipoyllysine => (S)-2-Methylbutanoyl-CoA + Enzyme N6-(dihydrolipoyl)lysine. (S)-2-Methylbutanoyl-CoA + Enzyme N6-(dihydrolipoyl)lysine <=> CoA + [Dihydrolipoyllysine-residue (2-methylpropanoyl)transferase] S-(2-methylbutanoyl)dihydrolipoyllysine (R03174, EC 2.3.1.168). Catalysed by 2-oxoisovalerate dehydrogenase E2 component (dihydrolipoyl transacylase): MAB_0895c, MAB_4916c.
* (S)-2-Methylbutanoyl-CoA => 2-Methylbut-2-enoyl-CoA. (S)-2-Methylbutanoyl-CoA + Acceptor <=> 2-Methylbut-2-enoyl-CoA + Reduced acceptor (R03172, EC 1.3.8.5, 1.3.8.7). Catalysed by acyl-CoA dehydrogenase: MAB_1073c, MAB_4911c, MAB_1863, MAB_0328, MAB_3481, MAB_3487, MAB_2085, MAB_3636c; short-chain 2-methylacyl-CoA dehydrogenase: MAB_4538c.
* 2-Methylbut-2-enoyl-CoA => (2S,3S)-3-Hydroxy-2-methylbutanoyl-CoA. (2S,3S)-3-Hydroxy-2-methylbutanoyl-CoA <=> 2-Methylbut-2-enoyl-CoA + H2O (R04204, EC 4.2.1.17). Catalysed by enoyl-CoA hydratase: MAB_1185c, MAB_2737c, MAB_3382c; 3-hydroxyacyl-CoA dehydrogenase / enoyl-CoA hydratase / 3-hydroxybutyryl-CoA epimerase: MAB_0851.
* (2S,3S)-3-Hydroxy-2-methylbutanoyl-CoA <=> 2-Methylacetoacetyl-CoA. (2S,3S)-3-Hydroxy-2-methylbutanoyl-CoA + NAD+ <=> 2-Methylacetoacetyl-CoA + NADH + H+ (R04203, EC 1.1.1.35). Catalysed by 3-hydroxyacyl-CoA dehydrogenase / enoyl-CoA hydratase / 3-hydroxybutyryl-CoA epimerase: MAB_0851.
* 2-Methylacetoacetyl-CoA => Propanoyl-CoA + Acetyl-CoA. Propanoyl-CoA + Acetyl-CoA <=> CoA + 2-Methylacetoacetyl-CoA (R00927, EC 2.3.1.16). Catalysed by acetyl-CoA acyltransferase: MAB_1002, MAB_3455c.
* Acetyl-CoA <=> Acetoacetyl-CoA. 2 Acetyl-CoA <=> CoA + Acetoacetyl-CoA (R00238, EC 2.3.1.16, 2.3.1.9). Catalysed by acetyl-CoA C-acetyltransferase: MAB_1463, MAB_3826c, MAB_4169, MAB_4442c, MAB_0850, MAB_0600, MAB_0612c, MAB_1192c, MAB_2042c; acetyl-CoA acyltransferase: MAB_1002, MAB_3455c.
* [Dihydrolipoyllysine-residue (2-methylpropanoyl)transferase] S-(2-methylpropanoyl)dihydrolipoyllysine => 2-Methylpropanoyl-CoA + Enzyme N6-(dihydrolipoyl)lysine. 2-Methylpropanoyl-CoA + Enzyme N6-(dihydrolipoyl)lysine <=> CoA + [Dihydrolipoyllysine-residue (2-methylpropanoyl)transferase] S-(2-methylpropanoyl)dihydrolipoyllysine (R02662, EC 2.3.1.168). Catalysed by 2-oxoisovalerate dehydrogenase E2 component (dihydrolipoyl transacylase): MAB_0895c, MAB_4916c.
* 2-Methylpropanoyl-CoA => 2-Methylprop-2-enoyl-CoA. 2-Methylpropanoyl-CoA + Acceptor <=> 2-Methylprop-2-enoyl-CoA + Reduced acceptor (R02661, EC 1.3.8.5, 1.3.8.7). Catalysed by acyl-CoA dehydrogenase: MAB_1073c, MAB_4911c, MAB_1863, MAB_0328, MAB_3481, MAB_3487, MAB_2085, MAB_3636c; short-chain 2-methylacyl-CoA dehydrogenase: MAB_4538c.
* 2-Methylprop-2-enoyl-CoA => (S)-3-Hydroxyisobutyryl-CoA. 2-Methylprop-2-enoyl-CoA + H2O <=> (S)-3-Hydroxyisobutyryl-CoA (R04224, EC 4.2.1.17). Catalysed by enoyl-CoA hydratase: MAB_1185c, MAB_2737c, MAB_3382c; 3-hydroxyacyl-CoA dehydrogenase / enoyl-CoA hydratase / 3-hydroxybutyryl-CoA epimerase: MAB_0851.
* (S)-3-Hydroxyisobutyrate <=> (S)-Methylmalonate semialdehyde. (S)-3-Hydroxyisobutyrate + NAD+ <=> (S)-Methylmalonate semialdehyde + NADH + H+ (R05066, EC 1.1.1.31). Catalysed by 3-hydroxyisobutyrate dehydrogenase: MAB_4486, MAB_1186c.
* (S)-Methylmalonate semialdehyde => Methylmalonate. (S)-Methylmalonate semialdehyde + NAD+ + H2O <=> Methylmalonate + NADH + H+ (R03869, EC 1.2.1.3). Catalysed by aldehyde dehydrogenase (NAD+): MAB_1218, MAB_4605c, MAB_4484.
* 3-Methylcrotonyl-CoA <=> 3-Hydroxyisovaleryl-CoA. 3-Hydroxyisovaleryl-CoA <=> 3-Methylcrotonyl-CoA + H2O (R04137, EC 4.2.1.17). Catalysed by enoyl-CoA hydratase: MAB_1185c, MAB_2737c, MAB_3382c; 3-hydroxyacyl-CoA dehydrogenase / enoyl-CoA hydratase / 3-hydroxybutyryl-CoA epimerase: MAB_0851.
* Acetoacetate => Acetoacetyl-CoA. ATP + Acetoacetate + CoA <=> AMP + Diphosphate + Acetoacetyl-CoA (R01357, EC 6.2.1.16). Catalysed by acetoacetyl-CoA synthetase: MAB_4376c.
* L-Valine <=> 3-Methyl-2-oxobutanoic acid. L-Valine + 2-Oxoglutarate <=> 3-Methyl-2-oxobutanoic acid + L-Glutamate (R01214, EC 2.6.1.42). Catalysed by branched-chain amino acid aminotransferase: MAB_1950.
* 2-Methyl-3-oxopropanoate => Propanoyl-CoA. 2-Methyl-3-oxopropanoate + CoA + NAD+ <=> Propanoyl-CoA + CO2 + NADH + H+ (R00922, EC 1.2.1.27). Catalysed by malonate-semialdehyde dehydrogenase (acetylating) / methylmalonate-semialdehyde dehydrogenase: MAB_1189c, MAB_4346c.
* L-Isoleucine <=> (S)-3-Methyl-2-oxopentanoic acid. L-Isoleucine + 2-Oxoglutarate <=> (S)-3-Methyl-2-oxopentanoic acid + L-Glutamate (R02199, EC 2.6.1.42). Catalysed by branched-chain amino acid aminotransferase: MAB_1950.
* L-3-Aminoisobutanoate <=> (S)-Methylmalonate semialdehyde. L-3-Aminoisobutanoate + 2-Oxoglutarate <=> (S)-Methylmalonate semialdehyde + L-Glutamate (R04188, EC 2.6.1.22). Catalysed by 4-aminobutyrate aminotransferase / (S)-3-amino-2-methylpropionate transaminase / 5-aminovalerate transaminase: MAB_4207, MAB_0821.

Modules complete in this genome:
* Propanoyl-CoA metabolism, propanoyl-CoA => succinyl-CoA (M00741)
